1380767.3 (emmamglass/PATHGENN): Lysine biosynthesis
Organism: Campylobacter jejuni subsp. jejuni 00-2426
11 reactions and 12 genes.
The model file names no subsystems; reactions are grouped by the subsystem or pathway that their identifiers have in BiGG, VMH, KEGG or MetaCyc, so a group may be only a fragment of its pathway.
The model names genes by KEGG entries, such as cje:Cj1531. These are probably homologs, not this organism's own genes.

reaction | equation | compartment | EC | gene rule | PMID
N-Succinyl-LL-2,6-diaminoheptanedioate amidohydrolase | N-Succinyl-L-2,6-diaminopimelate + H2O ⇌ Succinate + LL-2,6-Diaminopimelate | cytosol | 3.5.1.18 | cje:Cj1048c | -
DAPE | LL-2,6-Diaminopimelate ⇌ meso-2,6-Diaminopimelate | cytosol | 5.1.1.7 | cje:Cj1531 | -
DAP-decarboxylase | H+ + meso-2,6-Diaminopimelate → CO2 + L-Lysine | cytosol | 4.1.1.20 | cje:Cj0314 | -
N6-(L-1,3-Dicarboxypropyl)-L-Lysine:Nad+ Oxidoreductase (L-Lysine-Forming) | Saccharopine + H2O + NAD ⇌ L-Lysine + NADH + 2-Oxoglutarate + H+ | cytosol | 1.5.1.7 | cje:Cj0172c | -
N-Succinyl-L-2,6-Diaminoheptanedioate:2-Oxoglutarate Amino-Transferase | N-Succinyl-L-2,6-diaminopimelate + 2-Oxoglutarate ⇌ N-Succinyl-L-2-amino-6-oxopimelate + L-Glutamate | cytosol | 2.6.1.17 | cjej:N564_00212 | -
Succinyl-Coa:2,3,4,5-Tetrahydropyridine-2,6-Dicarboxylate N-Succinyltransferase | tetrahydrodipicolinate + H2O + Succinyl-CoA ⇌ N-Succinyl-L-2-amino-6-oxopimelate + CoA | cytosol | 2.3.1.117 | cje:Cj1605c | -
Ll-Dap Aminotransferase | 2-Oxoglutarate + LL-2,6-Diaminopimelate → H2O + L-Glutamate + H+ + tetrahydrodipicolinate | cytosol | 2.6.1.83 | tid:Thein_0755 | -
(S)-2,3,4,5-tetrahydropyridine-2,6-dicarboxylate:NAD(P)+ oxidoreductase | NAD + tetrahydrodipicolinate ⇌ Dihydrodipicolinate + NADH + H+ | cytosol | 1.3.1.26 | cje:Cj0197c | -
(S)-2,3,4,5-tetrahydropyridine-2,6-dicarboxylate:NAD(P)+ oxidoreductase | NADP + tetrahydrodipicolinate ⇌ NADPH + H+ + Dihydrodipicolinate | cytosol | 1.3.1.26 | cje:Cj0197c | -
Udp-N-Acetylmuramoyl-L-Alanyl-D-Glutamate:(L)-Meso-2,6-Diaminoheptanedioate Gamma-Ligase (Adp-Forming) | ATP + meso-2,6-Diaminopimelate + UDP-N-acetylmuramoyl-L-alanyl-D-glutamate → UDP-N-acetylmuramoyl-L-alanyl-D-gamma-glutamyl-meso-2-6-diaminopimelate + ADP + Phosphate + H+ | cytosol | 6.3.2.13 | cje:Cj1641 | -
UDP-N-acetylmuramoyl-L-alanyl-D-glutamyl-meso-2,6-diaminopimeloyl-D-alanyl-D-alanine synthetase | Ala-Ala + UDP-N-acetylmuramoyl-L-alanyl-D-gamma-glutamyl-meso-2-6-diaminopimelate + ATP ⇌ UDP-N-acetylmuramoyl-L-alanyl-D-glutamyl-6-carboxy-L-lysyl-D-alanyl- D-alanine + ADP + Phosphate + H+ | cytosol | 6.3.2.10, 6.3.2.15 | cje:Cj0795c or hmo:HM1_1592 or kim:G3T16_04170 | -

Genes: cje:Cj0795c, hmo:HM1_1592, kim:G3T16_04170, cjej:N564_00212, cje:Cj1605c, cje:Cj1531, cje:Cj0197c, cje:Cj1048c, cje:Cj0172c, cje:Cj0314, cje:Cj1641, tid:Thein_0755